One subsystem of Lactobacillus salivarius strain KLF007 (Tjmoutinho/Lactobacillus), a genome-scale metabolic model of Ligilactobacillus salivarius: 8 reactions and 10 genes.
The model file names no subsystems; reactions are grouped by the subsystem or pathway that their identifiers have in BiGG, VMH, KEGG or MetaCyc, so a group may be only a fragment of its pathway.

1. (S)-2-Methyl-3-oxopropanoyl-CoA:pyruvate carboxyltransferase, EC 2.1.3.1
   Pyruvate + D-methylmalonyl-CoA ⇌ Oxaloacetate + Propionyl-CoA  (cytosol)
   Genes: 1624__SBML_DOT[SBML_DOT__peg_._1259

2. Malonyl-CoA:pyruvate carboxytransferase, EC 2.1.3.1
   Pyruvate + Malonyl-CoA ⇌ Acetyl-CoA + Oxaloacetate  (cytosol)
   Genes: 1624__SBML_DOT[SBML_DOT__peg_._1259

3. propanoyl-CoA:formate C-propanoyltransferase, EC 2.3.1.-, 2.3.1.54
   CoA + 2-Oxobutyrate ⇌ Formate + Propionyl-CoA  (cytosol)
   Genes: 1624__SBML_DOT[SBML_DOT__peg_._521

4. propanoyl-CoA:phosphate propanoyltransferase, EC 2.3.1.-, 2.3.1.222, 2.3.1.8
   Phosphate + Propionyl-CoA ⇌ CoA + Propionyl phosphate  (cytosol)
   Genes: 1624__SBML_DOT[SBML_DOT__peg_._1118

5. ATP:propanoate phosphotransferase, EC 2.7.2.1, 2.7.2.15
   ATP + Propionate ⇌ ADP + Propionyl phosphate  (cytosol)
   Genes: 1624__SBML_DOT[SBML_DOT__peg_._1556 or 1624__SBML_DOT[SBML_DOT__peg_._2174

6. 3-oxopropanoate:NADP+ oxidoreductase (CoA-malonylating), EC 1.2.1.-, 1.2.1.18, 1.2.1.75
   NADP + CoA + 3-Oxopropanoate ⇌ NADPH + H+ + Malonyl-CoA  (cytosol)
   Genes: 1624__SBML_DOT[SBML_DOT__peg_._149

7. (S)-Methylmalonyl-CoA hydrolase, EC 3.1.2.17
   H2O + D-methylmalonyl-CoA ⇌ CoA + H+ + Methylmalonate  (cytosol)
   Genes: 1624__SBML_DOT[SBML_DOT__peg_._1593

8. 2-Hydroxybutyrate:NAD+ oxidoreductase, EC 1.1.1.27
   NAD + 2-Hydroxybutyrate ⇌ NADH + H+ + 2-Oxobutyrate  (cytosol)
   Genes: 1624__SBML_DOT[SBML_DOT__peg_._1423 or 1624__SBML_DOT[SBML_DOT__peg_._1479 or 1624__SBML_DOT[SBML_DOT__peg_._253

Genes: 1624__SBML_DOT[SBML_DOT__peg_._1259, 1624__SBML_DOT[SBML_DOT__peg_._521, 1624__SBML_DOT[SBML_DOT__peg_._149, 1624__SBML_DOT[SBML_DOT__peg_._1118, 1624__SBML_DOT[SBML_DOT__peg_._1556, 1624__SBML_DOT[SBML_DOT__peg_._2174, 1624__SBML_DOT[SBML_DOT__peg_._1593, 1624__SBML_DOT[SBML_DOT__peg_._1423, 1624__SBML_DOT[SBML_DOT__peg_._1479, 1624__SBML_DOT[SBML_DOT__peg_._253

Subsystem: Propanoate metabolism